sulfoquinovose degradation V in Bacillus subtilis subsp. subtilis str. 168
Subsystem of Bacillus subtilis 168 iYO844; starch-helper test configuration (mifne/co-cultivation-metabolic-atlas), a genome-scale metabolic model of Bacillus subtilis subsp. subtilis str. 168. It holds 1 reaction.
The model file names no subsystems; reactions are grouped by the subsystem or pathway that their identifiers have in BiGG, VMH, KEGG or MetaCyc, so a group may be only a fragment of its pathway.

Boundary reactions, extracellular space, leaves the system: Isethionate.